One subsystem of azospira_genomic (mishakula-group/community_sampling), a genome-scale metabolic model of an organism or community that the file does not name: 6 reactions and 4 genes.
The model file names no subsystems; reactions are grouped by the subsystem or pathway that their identifiers have in BiGG, VMH, KEGG or MetaCyc, so a group may be only a fragment of its pathway.

1. Phenylethylalcohol:NAD+ oxidoreductase, EC 1.1.1.1
   NAD0 [oryzae_c] + 2-phenylethanol0 [oryzae_c] + 0.01 oryzae_ALCD25xi_oryzae_c upper bound [fraction_reaction] ⇌ H+0 [oryzae_c] + NADH0 [oryzae_c] + alpha-Tolualdehyde0 [oryzae_c] + 0.01 oryzae_ALCD25xi_oryzae_c lower bound [fraction_reaction]
   Genes: oryzae_NC_016616_1_2369822_2368815
   KEGG R02611; MetaNetX MNXR95722

2. 4-Hydroxyphenylethanol:NAD+ oxidoreductase, EC 1.1.1.1
   NAD0 [oryzae_c] + Tyrosol0 [oryzae_c] + 0.01 oryzae_rxn02996_oryzae_c0_oryzae_c upper bound [fraction_reaction] ⇌ H+0 [oryzae_c] + NADH0 [oryzae_c] + 4-Hydroxyphenylacetaldehyde0 [oryzae_c] + 0.01 oryzae_rxn02996_oryzae_c0_oryzae_c lower bound [fraction_reaction]
   Genes: oryzae_NC_016616_1_2369822_2368815
   KEGG R04304; MetaNetX MNXR108795

3. p-Methylbenzaldehyde:NADP+ oxidoreductase, EC 1.2.1.28
   H2O0 [oryzae_c] + NADP0 [oryzae_c] + p-Tolualdehyde0 [oryzae_c] + 0.01 oryzae_rxn03601_oryzae_c0_oryzae_c upper bound [fraction_reaction] ⇌ 2 H+0 [oryzae_c] + NADPH0 [oryzae_c] + Toluate0 [oryzae_c] + 0.01 oryzae_rxn03601_oryzae_c0_oryzae_c lower bound [fraction_reaction]
   Genes: oryzae_NC_016616_1_1524762_1526264
   KEGG R05289; MetaNetX MNXR109459

4. R05663, EC 1.2.1.28
   H2O0 [oryzae_c] + NADP0 [oryzae_c] + o-Tolualdehyde0 [oryzae_c] + 0.01 oryzae_rxn03934_oryzae_c0_oryzae_c upper bound [fraction_reaction] ⇌ 2 H+0 [oryzae_c] + NADPH0 [oryzae_c] + o-Toluate0 [oryzae_c] + 0.01 oryzae_rxn03934_oryzae_c0_oryzae_c lower bound [fraction_reaction]
   Genes: oryzae_NC_016616_1_1524762_1526264
   KEGG R05663; MetaNetX MNXR109745

5. R05664, EC 1.2.1.28
   H2O0 [oryzae_c] + NADP0 [oryzae_c] + m-Tolualdehyde0 [oryzae_c] + 0.01 oryzae_rxn03935_oryzae_c0_oryzae_c upper bound [fraction_reaction] ⇌ 2 H+0 [oryzae_c] + NADPH0 [oryzae_c] + m-toluate0 [oryzae_c] + 0.01 oryzae_rxn03935_oryzae_c0_oryzae_c lower bound [fraction_reaction]
   Genes: oryzae_NC_016616_1_1524762_1526264
   KEGG R05664; MetaNetX MNXR109746

6. (R)-2-Methylmalate hydro-lyase, EC 4.2.1.35
   D-Citramalate0 [oryzae_c] + 0.01 oryzae_rxn02749_oryzae_c0_oryzae_c upper bound [fraction_reaction] ⇌ H2O0 [oryzae_c] + Citraconate0 [oryzae_c] + 0.01 oryzae_rxn02749_oryzae_c0_oryzae_c lower bound [fraction_reaction]
   Genes: oryzae_NC_016616_1_3436105_3435461 and oryzae_NC_016616_1_3437648_3436254
   KEGG R03896; MetaNetX MNXR108509

Subsystem: 2,5-xylenol and 3,5-xylenol degradation